# Other glycan degradation - Listeria monocytogenes 6179 (serotype 1/2a)
KEGG pathway lmoq00511
Organism: Listeria monocytogenes 6179 (serotype 1/2a) (Prokaryotes > Bacteria > Bacilli > Listeria)
Projected from a reference pathway through KEGG orthologs, so not all of it need apply to this organism.
Class: Metabolism > Glycan biosynthesis and metabolism

## Genes
* LM6179_00148: glycoside hydrolase family 38 C-terminal domain-containing protein [K01191; EC 3.2.1.24]
* LM6179_02784: alpha-mannosidase [K01191; EC 3.2.1.24]
* LM6179_02785: alpha-mannosidase [K01191; EC 3.2.1.24]
